Carbohydrate Metabolism in an organism or community that the file does not name
Subsystem of SRR9274634.asm1 (Gibbons-Lab/2021_microbiome_course_data), a genome-scale metabolic model of an organism or community that the file does not name. It holds 7 reactions and 4 genes.
The model file names no subsystems; reactions are grouped by the subsystem or pathway that their identifiers have in BiGG, VMH, KEGG or MetaCyc, so a group may be only a fragment of its pathway.

1. Acetate CoA ligase AMP-forming
   Acetate + ATP -> Acetyl adenylate + Diphosphate  (cytosol)
   Genes: k141_115_5

2. Acetyl adenylate CoA ligase AMP-forming
   Acetyl adenylate + CoA <-> Acetyl-CoA + AMP  (cytosol)
   Genes: k141_115_5

3. Alpha-D-Glucose 1-epimerase
   D-Glucose <-> Beta-D-Glucose  (cytosol)

4. ATP D-glucose 6-phosphotransferase
   ATP + Beta-D-Glucose -> ADP + Beta D glucose 6 phosphate + H+  (cytosol)
   Genes: k141_132_7

5. Aldose 1-epimerase, EC 5.1.3.3
   Alpha D-glucose <-> D-Glucose  (cytosol)
   Genes: k141_119_54

6. Hexokinase (D-glucose:ATP)
   ATP + D-Glucose -> ADP + D-Glucose 6-phosphate + H+  (cytosol)
   Genes: k141_132_7

7. Ribokinase reversible
   ATP + D-Ribose -> ADP + Alpha-D-Ribose 5-phosphate + H+  (cytosol)
   Genes: k141_281_19